BiGGr 562_46724: genome-scale metabolic model of Escherichia coli (genome 562.46724)
A strain model in the BiGGr repository.

The model has 2732 reactions, 1941 metabolites and 1469 genes. Metabolites by compartment: cytosol 1132, periplasm 467, extracellular space 342.
The model file names no subsystems; reactions are grouped by the subsystem or pathway that their identifiers have in BiGG, VMH, KEGG or MetaCyc, so a group may be only a fragment of its pathway.

Subsystems (reactions, genes):
- Reactions with no subsystem: 579, 254
- Exchange and demand reactions: 337, 0
- Transport, Inner Membrane: 301, 265
- Transport, Outer Membrane Porin: 268, 9
- Alternate Carbon Metabolism: 208, 172
- Cofactor and Prosthetic Group Biosynthesis: 145, 133
- Transport: 132, 101
- Nucleotide Salvage Pathway: 128, 85
- Inorganic Ion Transport and Metabolism: 68, 68
- Cell Envelope Biosynthesis: 54, 37
- Oxidative Phosphorylation: 49, 96
- Glycerophospholipid metabolism: 39, 11
- Transport, Outer Membrane: 39, 21
- Arginine and proline metabolism: 38, 39
- Membrane Lipid Metabolism: 29, 9
- Purine and Pyrimidine Biosynthesis: 26, 21
- Tyrosine, Tryptophan, and Phenylalanine Metabolism: 24, 24
- Lipopolysaccharide Biosynthesis / Recycling: 22, 23
- Threonine and Lysine Metabolism: 19, 25
- Glycolysis / Gluconeogenesis: 18, 32
- Glycine and Serine Metabolism: 18, 20
- Valine, leucine, and isoleucine metabolism: 16, 16
- Nitrogen metabolism: 14, 12
- Methionine Metabolism: 14, 10
- Citric Acid Cycle: 12, 21
- Cysteine Metabolism: 12, 20
- Pentose phosphate pathway: 12, 13
- Nucleotide Metabolism: 9, 9
- Pyruvate metabolism: 9, 34
- Methylglyoxal Metabolism: 9, 12
- Alanine and Aspartate Metabolism: 8, 12
- Histidine metabolism: 8, 9
- Metabolite Repair: 8, 2
- Anaplerotic Reactions: 7, 9
- Folate Metabolism: 7, 8
- Cofactor and Prosthetic Group Metabolism: 5, 8
- Glyoxylate Metabolism: 5, 4
- Murein Recycling: 5, 5
- Glutamate metabolism: 4, 6
- Purine metabolism: 3, 2
- Amino Acid Metabolism: 2, 2
- Carbohydrates and related molecules: 2, 3
- Alternate Carbon: 2, 1
- Inorganic polyphosphates metabolism: 1, 3
- Vitamins & Cofactor Biosynthesis: 1, 1
- Nicotinate and nicotinamide metabolism: 1, 2
- Cell Wall/Membrane/Envelope Metabolism: 1, 1
- Folate biosynthesis: 1, 1
- Nucleotides and nucleic acids: 1, 0
- Carbohydrate Metabolism: 1, 1
- Pyrimidine metabolism: 1, 2
- Glycine, serine and threonine metabolism: 1, 1
- Alternate Carbon and Nitrogen source, Amines and Polyamines Metabolism: 1, 1
- Galactose metabolism: 1, 1
- Amino acids and related molecules: 1, 1
- ROS Detoxification: 1, 2
- Other Amino Acid Metabolism: 1, 1
- Biomass and maintenance functions: 1, 0
- Glutathione metabolism: 1, 1
- Vitamin B6 metabolism: 1, 1
- Benzoate degradation: 1, 1

Biomass reaction Biomass reaction: 0.000223 (6R)-10-formyltetrahydrofolate(2-) [cytosol] + 2.6e-05 di-mu-sulfido-diiron(2+) [cytosol] + 0.000223 3-(all-trans-octaprenyl)benzene-1,2-diol [cytosol] + 0.00026 tetra-mu3-sulfido-tetrairon(2+) [cytosol] + 0.513689 L-alanine [cytosol] + 0.000223 (S)-S-adenosyl-L-methionine [cytosol] + 0.295792 L-argininium(1+) [cytosol] + 0.241055 L-asparagine [cytosol] + 0.241055 L-aspartate(1-) [cytosol] + 75.5522 ATP(4-) [cytosol] + 2e-06 biotinate [cytosol] + 0.005205 calcium(2+) [cytosol] + 0.005205 chloride [cytosol] + 0.000576 coenzyme A(4-) [cytosol] + 2.5e-05 cobalt(2+) [cytosol] + 0.133508 CTP(4-) [cytosol] + 0.000709 copper(2+) [cytosol] + 0.09158 L-cysteine zwitterion [cytosol] + 0.026166 dATP(4-) [cytosol] + 0.027017 dCTP(4-) [cytosol] + 0.027017 dGTP(4-) [cytosol] + 0.026166 dTTP(4-) [cytosol] + 0.000223 Flavin adenine dinucleotide oxidized [cytosol] + 0.006715 iron(2+) [cytosol] + 0.007808 iron(3+) [cytosol] + 0.26316 L-glutamine [cytosol] + 0.26316 L-glutamate(1-) [cytosol] + 0.612638 glycine [cytosol] + 0.215096 GTP(4-) [cytosol] + 70.0288 water [cytosol] + 0.094738 L-histidine zwitterion [cytosol] + 0.290529 L-isoleucine zwitterion [cytosol] + 0.195193 potassium(1+) [cytosol] + 0.019456 (KDO)2-lipid IVA(6-) [extracellular space] + 0.450531 L-leucine zwitterion [cytosol] + 0.343161 L-lysinium(1+) [cytosol] + 0.153686 L-methionine [cytosol] + 0.008675 magnesium(2+) [cytosol] + 0.000223 (6R)-5,10-methylenetetrahydrofolate(2-) [cytosol] + 0.000691 manganese(2+) [cytosol] + 7e-06 molybdate [cytosol] + 0.013894 Two disacharide linked murein units, pentapeptide crosslinked tetrapeptide (A2pm->D-ala) (middle of chain) [periplasm] + 0.001831 NAD(1-) [cytosol] + 0.000447 NADP(3-) [cytosol] + 0.013013 ammonium [cytosol] + 0.000323 nickel(2+) [cytosol] + 0.063814 1,2-dihexadecanoyl-sn-glycero-3-phosphoethanolamine zwitterion [periplasm] + 0.075214 Phosphatidylethanolamine (dihexadec-9enoyl, n-C16:1) [periplasm] + 0.185265 L-phenylalanine zwitterion [cytosol] + 0.000223 ferroheme b(2-) [cytosol] + 0.221055 L-proline [cytosol] + 0.000223 pyridoxal 5'-phosphate(2-) [cytosol] + 0.000223 riboflavin [cytosol] + 0.215792 L-serine [cytosol] + 0.000223 siroheme(8-) [cytosol] + 0.004338 sulfate [cytosol] + 9.8e-05 succinyl-CoA(5-) [cytosol] + 0.000223 (6S)-5,6,7,8-tetrahydrofolate(2-) [cytosol] + 0.000223 thiamine(1+) diphosphate(3-) [cytosol] + 0.253687 L-threonine zwitterion [cytosol] + 0.056843 L-tryptophan zwitterion [cytosol] + 0.137896 L-tyrosine [cytosol] + 5.5e-05 ditrans,polycis-undecaprenyl diphosphate(3-) [cytosol] + 0.144104 UTP(4-) [cytosol] + 0.423162 L-valine zwitterion [cytosol] + 0.000341 zinc(2+) [cytosol] => 75.3772 ADP(3-) [cytosol] + 75.3772 hydron [cytosol] + 75.3732 hydrogenphosphate [cytosol] + 0.773903 diphosphate(3-) [cytosol]

Biomass reaction Biomass reaction: 0.000223 (6R)-10-formyltetrahydrofolate(2-) [cytosol] + 0.000223 2-demethylmenaquinol-8 [cytosol] + 2.5e-05 di-mu-sulfido-diiron(2+) [cytosol] + 0.000248 tetra-mu3-sulfido-tetrairon(2+) [cytosol] + 0.000223 5-Methyltetrahydrofolate [cytosol] + 0.000279 acetyl-CoA(4-) [cytosol] + 0.000223 cobamamide [cytosol] + 0.499149 L-alanine [cytosol] + 0.000223 (S)-S-adenosyl-L-methionine [cytosol] + 0.28742 L-argininium(1+) [cytosol] + 0.234232 L-asparagine [cytosol] + 0.234232 L-aspartate(1-) [cytosol] + 75.5522 ATP(4-) [cytosol] + 2e-06 biotinate [cytosol] + 0.004952 calcium(2+) [cytosol] + 0.000223 chorismate(2-) [cytosol] + 0.004952 chloride [cytosol] + 0.002944 Cardiolipin (tetrahexadecanoyl, n-C16:0) [periplasm] + 0.00229 Cardiolipin (tetrahexadec-9-enoyl, n-C16:1) [periplasm] + 0.00118 Cardiolipin (tetraoctadec-11-enoyl, n-C18:1) [periplasm] + 0.000168 coenzyme A(4-) [cytosol] + 2.4e-05 cobalt(2+) [cytosol] + 0.008151 Core oligosaccharide lipid A [extracellular space] + 0.129799 CTP(4-) [cytosol] + 0.000674 copper(2+) [cytosol] + 0.088988 L-cysteine zwitterion [cytosol] + 0.024805 dATP(4-) [cytosol] + 0.025612 dCTP(4-) [cytosol] + 0.025612 dGTP(4-) [cytosol] + 0.024805 dTTP(4-) [cytosol] + 0.000223 enterobactin [cytosol] + 0.000223 Flavin adenine dinucleotide oxidized [cytosol] + 0.006388 iron(2+) [cytosol] + 0.007428 iron(3+) [cytosol] + 0.255712 L-glutamine [cytosol] + 0.255712 L-glutamate(1-) [cytosol] + 0.595297 glycine [cytosol] + 0.154187 Glycogen [cytosol] + 0.000223 glutathionate(1-) [cytosol] + 0.209121 GTP(4-) [cytosol] + 70.0288 water [cytosol] + 0.000223 ferroheme o(2-) [cytosol] + 0.092056 L-histidine zwitterion [cytosol] + 0.282306 L-isoleucine zwitterion [cytosol] + 0.18569 potassium(1+) [cytosol] + 0.437778 L-leucine zwitterion [cytosol] + 3e-06 Lipoate (protein bound) [cytosol] + 0.333448 L-lysinium(1+) [cytosol] + 3.1e-05 malonyl-CoA(5-) [cytosol] + 0.149336 L-methionine [cytosol] + 0.008253 magnesium(2+) [cytosol] + 0.000223 (6R)-5,10-methylenetetrahydrofolate(2-) [cytosol] + 0.000658 manganese(2+) [cytosol] + 7e-06 molybdate [cytosol] + 7e-06 Molybdopterin cytosine dinucleotide [cytosol] + 7e-06 Molybdopterin guanine dinucleotide [cytosol] + 0.000223 menaquinol-8 [cytosol] + 0.001345 Two linked disacharide tripeptide murein units (uncrosslinked, middle of chain) [periplasm] + 0.000605 Two disacharide linked murein units, tripeptide crosslinked tetrapeptide (A2pm->D-ala) (middle of chain) [periplasm] + 0.005381 Two linked disacharide tetrapeptide murein units (uncrosslinked, middle of chain) [periplasm] + 0.005448 Two disacharide linked murein units, tetrapeptide corsslinked tetrapeptide (A2pm->D-ala) (middle of chain) [periplasm] + 0.000673 Three disacharide linked murein units (tetrapeptide crosslinked tetrapeptide (A2pm->D-ala) & tetrapeptide corsslinked tetrapeptide (A2pm->D-ala)) (middle of chain) [periplasm] + 0.001787 NAD(1-) [cytosol] + 4.5e-05 NADH(2-) [cytosol] + 0.000112 NADP(3-) [cytosol] + 0.000335 NADPH(4-) [cytosol] + 0.012379 ammonium [cytosol] + 0.000307 nickel(2+) [cytosol] + 0.044164 1,2-dihexadecanoyl-sn-glycero-3-phosphoethanolamine zwitterion [periplasm] + 0.03435 Phosphatidylethanolamine (dihexadec-9enoyl, n-C16:1) [periplasm] + 0.017704 Phosphatidylethanolamine (dioctadec-11-enoyl, n-C18:1) [periplasm] + 0.010599 Phosphatidylglycerol (dihexadecanoyl, n-C16:0) [periplasm] + 0.008244 Phosphatidylglycerol (dihexadec-9-enoyl, n-C16:1) [periplasm] + 0.004249 Phosphatidylglycerol (dioctadec-11-enoyl, n-C18:1) [periplasm] + 0.180021 L-phenylalanine zwitterion [cytosol] + 0.000223 ferroheme b(2-) [cytosol] + 0.214798 L-proline [cytosol] + 0.03327 1,4-butanediammonium [cytosol] + 0.000223 pyridoxal 5'-phosphate(2-) [cytosol] + 0.000223 ubiquinol-8 [cytosol] + 0.000223 riboflavin [cytosol] + 0.209684 L-serine [cytosol] + 0.000223 siroheme(8-) [cytosol] + 0.004126 sulfate [cytosol] + 0.006744 spermidine(3+) [cytosol] + 9.8e-05 succinyl-CoA(5-) [cytosol] + 0.000223 (6S)-5,6,7,8-tetrahydrofolate(2-) [cytosol] + 0.000223 thiamine(1+) diphosphate(3-) [cytosol] + 0.246506 L-threonine zwitterion [cytosol] + 0.055234 L-tryptophan zwitterion [cytosol] + 0.133993 L-tyrosine [cytosol] + 5.5e-05 ditrans,polycis-undecaprenyl diphosphate(3-) [cytosol] + 0.140101 UTP(4-) [cytosol] + 0.411184 L-valine zwitterion [cytosol] + 0.000324 zinc(2+) [cytosol] => 75.3772 ADP(3-) [cytosol] + 75.3772 hydron [cytosol] + 75.3732 hydrogenphosphate [cytosol] + 0.749831 diphosphate(3-) [cytosol]